AGORA2 Enterococcus faecalis T9: Butanoate metabolism
Organism: Enterococcus faecalis T9
3 reactions and 2 genes.

1. acetolactate decarboxylase, EC 4.1.1.5
   (S)-2-Acetolactate + H+ → (R)-Acetoin + CO2  (cytosol)
   Genes: WMU_RS09330
   MetaNetX MNXR79588

2. acetoin dehydrogenase complex, EC 2.3.1.190
   (R)-Acetoin + CoA + NAD+ ⇌ Acetaldehyde + Acetyl-CoA + H+ + NADH  (cytosol)
   MetaNetX MNXR9077

3. Butyrate kinase, reversible, EC 2.7.2.7
   ATP + Butyrate ⇌ ADP + Butanoyl phosphate  (cytosol)
   Genes: WMU_RS11235
   MetaNetX MNXR6040